Alanine, aspartate and glutamate metabolism in Corynebacterium callunae DSM 20147
Subsystem of KBase model GCF_000344785.1, a genome-scale metabolic model of Corynebacterium callunae DSM 20147. It holds 13 reactions and 15 genes.
The model file names no subsystems; reactions are grouped by the subsystem or pathway that their identifiers have in BiGG, VMH, KEGG or MetaCyc, so a group may be only a fragment of its pathway.

1. (S)-1-pyrroline-5-carboxylate:NAD+ oxidoreductase (rxn00503_c0), EC 1.5.1.12
   2 H2O + NAD + 1-Pyrroline-5-carboxylate <=> NADH + L-Glutamate + H+  (cytosol)
   Genes: H924_RS00645
   KEGG R00707

2. L-glutamine:D-fructose-6-phosphate isomerase (deaminating) (rxn00555_c0), EC 2.6.1.16
   L-Glutamine + D-fructose-6-phosphate <=> L-Glutamate + D-Glucosamine phosphate  (cytosol)
   Genes: H924_RS09650
   KEGG R00768

3. 4-Aminobutanoate:2-oxoglutarate aminotransferase (rxn01204_c0), EC 2.6.1.19
   2-Oxoglutarate + GABA <=> L-Glutamate + 4-Oxobutanoate  (cytosol)
   Genes: H924_RS02375
   KEGG R01648

4. L-Glutamate:ammonia ligase (ADP-forming) (rxn00187_c0), EC 6.3.1.2
   ATP + NH3 + L-Glutamate => ADP + Phosphate + L-Glutamine + H+  (cytosol)
   Genes: H924_RS09420 and H924_RS09475
   KEGG R00253

5. L-Glutamine amidohydrolase (rxn00189_c0), EC 3.5.1.2, 3.5.1.38, 6.3.5.4
   H2O + L-Glutamine => NH3 + L-Glutamate  (cytosol)
   Genes: H924_RS10540
   KEGG R00256

6. L-Glutamate:NADP+ oxidoreductase (deaminating) (rxn00184_c0), EC 1.4.1.3, 1.4.1.4
   H2O + NADP + L-Glutamate <=> NADPH + NH3 + 2-Oxoglutarate + H+  (cytosol)
   Genes: H924_RS08855
   KEGG R00248

7. L-Glutamate:NADP+ oxidoreductase (transaminating) (rxn00085_c0), EC 1.4.1.13
   NADP + 2 L-Glutamate <=> NADPH + 2-Oxoglutarate + L-Glutamine + H+  (cytosol)
   Genes: H924_RS00885 and H924_RS00890
   KEGG R00114

8. L-aspartate:L-glutamine amido-ligase (AMP-forming) (rxn00416_c0), EC 6.3.5.4
   H2O + ATP + L-Aspartate + L-Glutamine => PPi + AMP + L-Glutamate + 2 H+ + L-Asparagine  (cytosol)
   KEGG R00578

9. L-Asparagine amidohydrolase (rxn00342_c0), EC 3.5.1.1, 3.5.1.38
   H2O + L-Asparagine => NH3 + L-Aspartate  (cytosol)
   Genes: H924_RS09105
   KEGG R00485

10. L-Citrulline:L-aspartate ligase (AMP-forming) (rxn01434_c0), EC 6.3.4.5
   ATP + L-Aspartate + Citrulline <=> PPi + AMP + 2 H+ + L-Argininosuccinate  (cytosol)
   Genes: H924_RS06525
   KEGG R01954

11. 2-(Nomega-L-arginino)succinate arginine-lyase (fumarate-forming) (rxn00802_c0), EC 4.3.2.1
   L-Argininosuccinate <=> L-Arginine + Fumarate  (cytosol)
   Genes: H924_RS06530
   KEGG R01086

12. L-Aspartate ammonia-lyase (rxn00347_c0), EC 3.5.1.38, 4.3.1.1
   L-Aspartate <=> NH3 + Fumarate  (cytosol)
   Genes: H924_RS06975 and H924_RS12365
   KEGG R00490

13. Succinate-semialdehyde:NAD+ oxidoreductase (rxn00508_c0), EC 1.2.1.16, 1.2.1.24
   H2O + NAD + 4-Oxobutanoate => NADH + Succinate + 2 H+  (cytosol)
   Genes: H924_RS00440
   KEGG R00713